Lysine degradation - Xanthomonas hortorum
KEGG pathway xhr00310
Organism: Xanthomonas hortorum (Prokaryotes > Bacteria > other Gammaproteobacteria > Xanthomonas)
The steps and any description are KEGG's general ones. This genome's genes are matched to them by orthology.
Class: Metabolism > Amino acid metabolism

Reactions
5-Oxopentanoate <=> Glutarate. 5-Oxopentanoate + NAD+ + H2O <=> Glutarate + NADH + H+ (R02401, EC 1.2.1.20). Catalysed by succinate-semialdehyde dehydrogenase / glutarate-semialdehyde dehydrogenase: XJ27_06070.
Glutaryl-CoA => Crotonoyl-CoA. Glutaryl-CoA + Electron-transferring flavoprotein <=> Crotonoyl-CoA + Reduced electron-transferring flavoprotein + CO2 (R02488, EC 1.3.8.6). Catalysed by glutaryl-CoA dehydrogenase: XJ27_07635.
Crotonoyl-CoA => (S)-3-Hydroxybutanoyl-CoA. (S)-3-Hydroxybutanoyl-CoA <=> Crotonoyl-CoA + H2O (R03026, EC 4.2.1.17). Catalysed by 3-hydroxyacyl-CoA dehydrogenase / enoyl-CoA hydratase / 3-hydroxybutyryl-CoA epimerase: XJ27_08480.
(S)-3-Hydroxybutanoyl-CoA <=> Acetoacetyl-CoA. (S)-3-Hydroxybutanoyl-CoA + NAD+ <=> Acetoacetyl-CoA + NADH + H+ (R01975, EC 1.1.1.35). Catalysed by 3-hydroxyacyl-CoA dehydrogenase / enoyl-CoA hydratase / 3-hydroxybutyryl-CoA epimerase: XJ27_08480.
Acetoacetyl-CoA => Acetyl-CoA. 2 Acetyl-CoA <=> CoA + Acetoacetyl-CoA (R00238, EC 2.3.1.9). Catalysed by acetyl-CoA C-acetyltransferase: XJ27_08320, XJ27_16745.
L-2-Aminoadipate 6-semialdehyde <=> L-2-Aminoadipate (R13037). Catalysed by L-aminoadipate-semialdehyde dehydrogenase: XJ27_02440.
2-Oxoadipate => (R)-2-Hydroxyglutarate. 2-Oxoadipate + Oxygen <=> (R)-2-Hydroxyglutarate + CO2 (R13011, EC 1.13.11.93). Catalysed by 2-oxoadipate dioxygenase/decarboxylase: XJ27_13340.
[Dihydrolipoyllysine-residue succinyltransferase] S-glutaryldihydrolipoyllysine => Glutaryl-CoA. Glutaryl-CoA + Enzyme N6-(dihydrolipoyl)lysine <=> CoA + [Dihydrolipoyllysine-residue succinyltransferase] S-glutaryldihydrolipoyllysine (R02571, EC 2.3.1.61). Catalysed by 2-oxoglutarate dehydrogenase E2 component (dihydrolipoamide succinyltransferase): XJ27_00995.
Enzyme N6-(dihydrolipoyl)lysine => Enzyme N6-(lipoyl)lysine. Enzyme N6-(dihydrolipoyl)lysine + NAD+ <=> Enzyme N6-(lipoyl)lysine + NADH + H+ (R07618, EC 1.8.1.4). Catalysed by dihydrolipoyl dehydrogenase: XJ27_00990, XJ27_12380.
4-Trimethylammoniobutanal => 4-Trimethylammoniobutanoate. 4-Trimethylammoniobutanal + NAD+ + H2O <=> 4-Trimethylammoniobutanoate + NADH + H+ (R03283, EC 1.2.1.3). Catalysed by aldehyde dehydrogenase (NAD+): XJ27_10985.
